A KEGG organism pathway
Organism: Stutzerimonas stutzeri DSM 4166 (Prokaryotes > Bacteria > other Gammaproteobacteria > Stutzerimonas)
Genes are placed on KEGG's reference pathway by orthology. The organism may not use every step.

[Reactions]
* L-Alanine <=> D-Alanine (R00401, EC 5.1.1.1). Catalysed by alanine racemase: dadX (PSTAA_3746).
* D-Alanine => D-Alanyl-D-alanine. ATP + 2 D-Alanine <=> ADP + Orthophosphate + D-Alanyl-D-alanine (R01150, EC 6.3.2.4). Catalysed by D-alanine-D-alanine ligase: ddl (PSTAA_1045).
* D-Glutamine => D-Glutamate. D-Glutamine + H2O <=> D-Glutamate + Ammonia (R01579, EC 3.5.1.2). Catalysed by glutaminase: PSTAA_0252.
* D-Glutamate => UDP-N-acetylmuramoyl-L-alanyl-D-glutamate. ATP + UDP-N-acetylmuramoyl-L-alanine + D-Glutamate <=> ADP + Orthophosphate + UDP-N-acetylmuramoyl-L-alanyl-D-glutamate (R02783, EC 6.3.2.9). Catalysed by UDP-N-acetylmuramoylalanine--D-glutamate ligase: murD (PSTAA_1041).
* L-Glutamate <=> D-Glutamate (R00260, EC 5.1.1.3). Catalysed by glutamate racemase: murI (PSTAA_3345).
* D-Phenylalanine => Phenylpyruvate. D-Phenylalanine + H2O + Quinone <=> Phenylpyruvate + Ammonia + Hydroquinone (R01374, EC 1.4.5.1). Catalysed by D-amino-acid dehydrogenase: PSTAA_2235, dadA (PSTAA_0536), PSTAA_4262.
* D-Cysteine => Pyruvate. D-Cysteine + H2O <=> Hydrogen sulfide + Ammonia + Pyruvate (R01874, EC 4.4.1.15). Catalysed by D-cysteine desulfhydrase: PSTAA_2376.
* LL-2,6-Diaminoheptanedioate <=> meso-2,6-Diaminoheptanedioate (R02735, EC 5.1.1.7). Catalysed by diaminopimelate epimerase: dapF (PSTAA_0564).
* meso-2,6-Diaminoheptanedioate => L-Lysine. meso-2,6-Diaminoheptanedioate <=> L-Lysine + CO2 (R00451, EC 4.1.1.20). Catalysed by diaminopimelate decarboxylase: lysA (PSTAA_0565).

This pathway is D-Amino acid metabolism - Stutzerimonas stutzeri DSM 4166.
KEGG pathway psr00470
Class: Metabolism > Metabolism of other amino acids
